Path2Models BMID000000141737: Tetracycline biosynthesis
Organism: Francisella tularensis subsp. holarctica (strain FTNF002-00 / FTA)
1 reaction and 4 genes.
The model assigns no subsystems; reactions are grouped by the KEGG pathway of their KEGG reaction, so a group may be only a fragment of its pathway. Arrows are two-way because the pipeline did not curate directions.

- H(+) + malonyl-CoA(5-) + ADP + phosphate <-> acetyl-CoA(4-) + ATP + bicarbonate in the intracellular. Acetyl-CoA:carbon-dioxide ligase (ADP-forming) (EC 6.4.1.2), encoded by FTA_0313 or FTA_1384 or FTA_1677 or FTA_1678.